One subsystem of EMBL GEMs Fusicatenibacter saccharivorans 2789STDY5608849, a genome-scale metabolic model of Fusicatenibacter saccharivorans 2789STDY5608849: 19 reactions and 25 genes.
The model file names no subsystems; reactions are grouped by the subsystem or pathway that their identifiers have in BiGG, VMH, KEGG or MetaCyc, so a group may be only a fragment of its pathway.

reaction | equation | compartment | EC | gene rule | PMID
3-deoxy-D-arabino-heptulosonate 7-phosphate synthetase | D-Erythrose 4-phosphate + H2O + Phosphoenolpyruvate => 2-Dehydro-3-deoxy-D-arabino-heptonate 7-phosphate + Phosphate | cytosol | 2.5.1.54 | WP_022463331.1 | -
3-dehydroquinate synthase | 2-Dehydro-3-deoxy-D-arabino-heptonate 7-phosphate => 3-Dehydroquinate + Phosphate | cytosol | 4.2.3.4 | WP_022462861.1 | -
3-dehydroquinate dehydratase, irreversible | 3-Dehydroquinate => 3-Dehydroshikimate + H2O | cytosol | 4.2.1.10 | WP_055226275.1 | -
Shikimate dehydrogenase | 3-Dehydroshikimate + H+ + NADPH <=> NADP+ + Shikimate | cytosol | 1.1.1.282 | WP_022462047.1 or WP_055226270.1 | -
Shikimate kinase | ATP + Shikimate => ADP + H+ + Shikimate 5-phosphate | cytosol | 2.7.1.71 | WP_022462671.1 or WP_082424861.1 | -
3-phosphoshikimate 1-carboxyvinyltransferase | Phosphoenolpyruvate + Shikimate 5-phosphate <=> 5-O-(1-Carboxyvinyl)-3-phosphoshikimate + Phosphate | cytosol | 2.5.1.19 | WP_055228239.1 | -
Chorismate synthase | 5-O-(1-Carboxyvinyl)-3-phosphoshikimate => Chorismate + Phosphate | cytosol | 4.2.3.5 | WP_055228518.1 | -
Anthranilate synthase | Chorismate + L-Glutamine => Anthranilate + L-Glutamate + H+ + Pyruvate | cytosol | 4.1.3.27 | WP_022462657.1 or WP_022462658.1 or PGS38_RS13370 [WP_055226730_1] or (WP_022462657.1 and WP_022462658.1) | -
Anthranilate phosphoribosyltransferase | Anthranilate + 5-Phospho-alpha-D-ribose 1-diphosphate => Diphosphate + N-(5-Phospho-D-ribosyl)anthranilate | cytosol | 2.4.2.18 | WP_022462657.1 or WP_055228637.1 | -
Phosphoribosylanthranilate isomerase (irreversible) | N-(5-Phospho-D-ribosyl)anthranilate => 1-(2-Carboxyphenylamino)-1-deoxy-D-ribulose 5-phosphate | cytosol | 5.3.1.24 | PGS38_RS08630 [WP_055228636_1] | -
Indole-3-glycerol-phosphate synthase | 1-(2-Carboxyphenylamino)-1-deoxy-D-ribulose 5-phosphate + H+ => C'-(3-Indolyl)-glycerol 3-phosphate + CO2 + H2O | cytosol | 4.1.1.48 | WP_022462655.1 | -
Tryptophan synthase (indoleglycerol phosphate) | C'-(3-Indolyl)-glycerol 3-phosphate + L-Serine => Glyceraldehyde 3-phosphate + H2O + L-Tryptophan | cytosol | 4.2.1.20 | trpB [WP_022462653_1] and WP_055228635.1 | -
Tryptophan synthase (indoleglycerol phosphate) | C'-(3-Indolyl)-glycerol 3-phosphate => Glyceraldehyde 3-phosphate + Indole | cytosol | 4.2.1.20 | WP_055228635.1 | -
Tryptophan synthase (indole) | Indole + L-Serine => H2O + L-Tryptophan | cytosol | 4.2.1.20 | trpB [WP_022462653_1] | -
Phenylalanine transaminase | 2-Oxoglutarate + L-Phenylalanine <=> L-Glutamate + Phenylpyruvate | cytosol | 2.6.1.9 | WP_055219343.1 or WP_055227125.1 or WP_055227846.1 or WP_055228054.1 or WP_055228124.1 | -
Tyrosine transaminase | 2-Oxoglutarate + L-Tyrosine <=> 3-(4-Hydroxyphenyl)pyruvate + L-Glutamate | cytosol | 2.6.1.1, 2.6.1.5, 2.6.1.57 | WP_055219343.1 or WP_055227846.1 or WP_055228054.1 or WP_055228124.1 | -
Chorismate mutase | Chorismate => Prephenate | cytosol | 5.4.99.5 | WP_022461318.1 or WP_055228688.1 | -
Prephenate dehydrogenase | NAD+ + Prephenate => 3-(4-Hydroxyphenyl)pyruvate + CO2 + NADH | cytosol | 1.3.1.12 | WP_055228239.1 or WP_055228240.1 | -
Prephenate dehydratase | H+ + Prephenate => CO2 + H2O + Phenylpyruvate | cytosol | 4.2.1.91 | WP_055228688.1 | -

Subsystem: Tyrosine, Tryptophan, and Phenylalanine Metabolism